One subsystem of AGORA2 Streptococcus pneumoniae GA17971, a genome-scale metabolic model of Streptococcus pneumoniae GA17971, version 2.01: 7 reactions and 6 genes.

1. DCMP Deaminase, EC 3.5.4.12
   dCMP + H2O + H+ <=> dUMP + Ammonium  (cytosol)
   Genes: SPAR52_RS07415

2. Deoxycytidine Deaminase, EC 3.5.4.5
   Deoxycytidine + H2O + H+ => Deoxyuridine + Ammonium  (cytosol)
   Genes: SPAR52_RS07865

3. NAD dependent dihydoorotic acid dehydrogenase
   (S)-dihydroorotate + NAD+ => H+ + NADH + Orotate  (cytosol)
   Genes: 760793.3.988_10.peg

4. DUTP Diphosphatase, EC 3.6.1.-, 3.6.1.23, 3.6.1.9
   dUTP + H2O => dUMP + H+ + Diphosphate  (cytosol)
   Genes: SPAR52_RS04205

5. Cytidine Deaminase, EC 3.5.4.5
   Cytidine + H2O + H+ => Ammonium + Uridine  (cytosol)
   Genes: SPAR52_RS07865

6. Pyrimidine-Nucleoside Phosphorylase (Uracil), EC 2.4.2.2, 2.4.2.3
   phosphate + Uridine <=> alpha-D-Ribose 1-phosphate + uracil  (cytosol)
   Genes: SPAR52_RS07855 or SPAR52_RS04470

7. pyrimidine nucleoside phosphorylase cytosine, EC 2.4.2.2
   cytosine + alpha-D-Ribose 1-phosphate <=> Cytidine + phosphate  (cytosol)
   Genes: SPAR52_RS07855

Genes: SPAR52_RS07865, SPAR52_RS07415, 760793.3.988_10.peg, SPAR52_RS04205, SPAR52_RS07855, SPAR52_RS04470

Subsystem: Pyrimidine catabolism